One subsystem of Lactobacillus gasseri 224-1 (Tjmoutinho/Lactobacillus), a genome-scale metabolic model of Lactobacillus gasseri: 41 reactions and 43 genes.
The model file names no subsystems; reactions are grouped by the subsystem or pathway that their identifiers have in BiGG, VMH, KEGG or MetaCyc, so a group may be only a fragment of its pathway.

1. ATP:CMP phosphotransferase, EC 2.7.4.14, 2.7.4.25
   ATP + CMP + H+ <-> ADP + CDP  (cytosol)
   Genes: 679196_._3_._peg_._1390

2. 2'-Deoxycytidine diphosphate:oxidized-thioredoxin 2'-oxidoreductase, EC 1.17.4.1
   CDP + trdrd -> H2O + dCDP + trdox  (cytosol)
   Genes: (679196_._3_._peg_._1057 or 679196_._3_._peg_._2202) and (679196_._3_._peg_._1058 or 679196_._3_._peg_._1059) and 679196_._3_._peg_._1056

3. ATP:dCMP phosphotransferase, EC 2.7.4.14, 2.7.4.25
   ATP + H+ + dCMP <-> ADP + dCDP  (cytosol)
   Genes: 679196_._3_._peg_._1390

4. NADPH:oxidized-thioredoxin oxidoreductase, EC 1.6.4.5, 1.8.1.9
   NADPH + H+ + trdox <-> NADP + trdrd  (cytosol)
   Genes: 679196_._3_._peg_._1482 or 679196_._3_._peg_._770

5. 2'-Deoxyuridine 5'-triphosphate:oxydized-thioredoxin 2'-oxidoreductase, EC 1.17.4.2
   CTP + trdrd -> H2O + dCTP + trdox  (cytosol)
   Genes: 679196_._3_._peg_._1781

6. 2'-Deoxyuridine 5'-triphosphate:oxydized-thioredoxin 2'-oxidoreductase, EC 1.17.4.2
   UTP + trdrd -> H2O + dUTP + trdox  (cytosol)
   Genes: 679196_._3_._peg_._1781

7. dUTP nucleotidohydrolase, EC 3.6.1.19, 3.6.1.23
   H2O + dUTP -> PPi + 2 H+ + dUMP  (cytosol)
   Genes: 679196_._3_._peg_._2004 or 679196_._3_._peg_._2005

8. ATP:deoxyuridine 5'-phosphotransferase, EC 2.7.1.21
   ATP + Deoxyuridine <-> ADP + H+ + dUMP  (cytosol)
   Genes: 679196_._3_._peg_._926

9. ATP:dUMP phosphotransferase, EC 2.7.4.4, 2.7.4.9
   ATP + H+ + dUMP <-> ADP + dUDP  (cytosol)
   Genes: 679196_._3_._peg_._218

10. 2'-Deoxyuridine 5'-monophosphate phosphohydrolase, EC 3.1.3.5
   H2O + dUMP -> Phosphate + Deoxyuridine  (cytosol)
   Genes: 679196_._3_._peg_._1172

11. 5,10-Methylenetetrahydrofolate:dUMP C-methyltransferase, EC 2.1.1.45
   5-10-Methylenetetrahydrofolate + dUMP -> dTMP + Dihydrofolate  (cytosol)
   Genes: 679196_._3_._peg_._128

12. Thymidylate 5'-phosphohydrolase, EC 3.1.3.35, 3.1.3.5
   H2O + dTMP -> Phosphate + Thymidine  (cytosol)
   Genes: 679196_._3_._peg_._1172

13. ATP:thymidine 5'-phosphotransferase, EC 2.7.1.21
   ATP + Thymidine <-> ADP + H+ + dTMP  (cytosol)
   Genes: 679196_._3_._peg_._926

14. ATP:dTMP phosphotransferase, EC 2.7.4.12, 2.7.4.13, 2.7.4.9
   ATP + H+ + dTMP <-> ADP + dTDP  (cytosol)
   Genes: 679196_._3_._peg_._2057

15. 2'-Deoxyuridine 5'-diphosphate:oxidized-thioredoxin 2'-oxidoreductase, EC 1.17.4.1
   UDP + trdrd -> H2O + dUDP + trdox  (cytosol)
   Genes: (679196_._3_._peg_._1057 or 679196_._3_._peg_._2202) and (679196_._3_._peg_._1058 or 679196_._3_._peg_._1059) and 679196_._3_._peg_._1056

16. 2'-Deoxycytidine 5'-monophosphate phosphohydrolase, EC 3.1.3.-, 3.1.3.5
   H2O + dCMP -> Phosphate + Deoxycytidine  (cytosol)
   Genes: 679196_._3_._peg_._1172

17. Deoxycytidine aminohydrolase, EC 3.5.4.14, 3.5.4.5
   H2O + H+ + Deoxycytidine -> NH3 + Deoxyuridine  (cytosol)
   Genes: 679196_._3_._peg_._227

18. dCMP aminohydrolase, EC 3.5.4.12
   H2O + H+ + dCMP -> NH3 + dUMP  (cytosol)
   Genes: 679196_._3_._peg_._1850

19. Orotidine-5'-phosphate:diphosphate phospho-alpha-D-ribosyl-transferase, EC 2.4.2.10
   PRPP + Orotate -> PPi + H+ + Orotidylic acid  (cytosol)
   Genes: 679196_._3_._peg_._1138 or 679196_._3_._peg_._1139

20. orotidine-5'-phosphate carboxy-lyase (UMP-forming), EC 4.1.1.23
   H+ + Orotidylic acid -> CO2 + UMP  (cytosol)
   Genes: 679196_._3_._peg_._1140

21. Uridine 5'-monophosphate phosphohydrolase, EC 3.1.3.5
   H2O + UMP -> Phosphate + Uridine  (cytosol)
   Genes: 679196_._3_._peg_._1172

22. Uridine:phosphate alpha-D-ribosyltransferase, EC 2.4.2.2, 2.4.2.3
   Phosphate + Uridine <-> Uracil + Ribose 1-phosphate  (cytosol)
   Genes: 679196_._3_._peg_._1509

23. uracil hydro-lyase (adding D-ribose 5-phosphate;pseudouridine-5'-phosphate-forming), EC 3.2.-.-, 4.2.1.70
   Uracil + ribose-5-phosphate -> H2O + Pseudouridine 5'-phosphate  (cytosol)
   Genes: (679196_._3_._peg_._1543 or 679196_._3_._peg_._1544) and 679196_._3_._peg_._1393 and 679196_._3_._peg_._955

24. UMP:diphosphate phospho-alpha-D-ribosyltransferase, EC 2.4.2.9
   Uracil + PRPP -> PPi + H+ + UMP  (cytosol)
   Genes: (679196_._3_._peg_._1142 or 679196_._3_._peg_._1148) and 679196_._3_._peg_._931

25. GTP:uridine 5'-phosphotransferase, EC 2.7.1.48
   GTP + Uridine <-> GDP + H+ + UMP  (cytosol)
   Genes: 679196_._3_._peg_._351

26. ATP:UMP phosphotransferase, EC 2.7.4.14, 2.7.4.22, 2.7.4.4
   ATP + H+ + UMP <-> ADP + UDP  (cytosol)
   Genes: 679196_._3_._peg_._1976 or 679196_._3_._peg_._218

27. ATP:uridine 5'-phosphotransferase, EC 2.7.1.48
   ATP + Uridine <-> ADP + H+ + UMP  (cytosol)
   Genes: 679196_._3_._peg_._351

28. ITP:uridine 5'-phosphotransferase, EC 2.7.1.48
   ITP + Uridine <-> H+ + IDP + UMP  (cytosol)
   Genes: 679196_._3_._peg_._351

29. ITP:cytidine 5'-phosphotransferase, EC 2.7.1.48
   ITP + Cytidine <-> CMP + H+ + IDP  (cytosol)
   Genes: 679196_._3_._peg_._1390

30. (S)-Dihydroorotate amidohydrolase, EC 3.5.2.3
   H2O + S-Dihydroorotate <-> H+ + N-Carbamoyl-L-aspartate  (cytosol)
   Genes: 679196_._3_._peg_._1144

31. 2',3'-Cyclic CMP 3'-nucleotidohydrolase, EC 3.1.4.16
   H2O + 2',3'-Cyclic CMP -> H+ + 3'-CMP  (cytosol)
   Genes: 679196_._3_._peg_._1405

32. Cytidine-5'-monophosphate phosphohydrolase, EC 3.1.3.5, 3.1.3.91
   H2O + CMP -> Phosphate + Cytidine  (cytosol)
   Genes: 679196_._3_._peg_._1172

33. GTP:cytidine 5'-phosphotransferase, EC 2.7.1.-, 2.7.1.48
   GTP + Cytidine <-> GDP + CMP + H+  (cytosol)
   Genes: 679196_._3_._peg_._351

34. ATP:cytidine 5'-phosphotransferase, EC 2.7.1.-, 2.7.1.213, 2.7.1.48
   ATP + Cytidine <-> ADP + CMP + H+  (cytosol)
   Genes: 679196_._3_._peg_._351

35. UTP:cytidine 5'-phosphotransferase, EC 2.7.1.48
   UTP + Cytidine <-> UDP + CMP + H+  (cytosol)
   Genes: 679196_._3_._peg_._351

36. Cytidine aminohydrolase, EC 3.5.4.5
   H2O + H+ + Cytidine -> NH3 + Uridine  (cytosol)
   Genes: 679196_._3_._peg_._227

37. 2',3'-Cyclic UMP 3'-nucleotidohydrolase, EC 3.1.4.16
   H2O + 2',3'-Cyclic UMP -> H+ + 3'-UMP  (cytosol)
   Genes: 679196_._3_._peg_._1405

38. UTP:L-glutamine amido-ligase (ADP-forming), EC 6.3.4.2
   H2O + ATP + L-Glutamine + UTP -> ADP + Phosphate + L-Glutamate + CTP + 2 H+  (cytosol)
   Genes: 679196_._3_._peg_._1877

39. UTP:ammonia ligase(ADP-forming), EC 6.3.4.2
   ATP + NH3 + UTP <-> ADP + Phosphate + CTP + 2 H+  (cytosol)
   Genes: 679196_._3_._peg_._1877

40. hydrogen-carbonate:L-glutamine amido-ligase (ADP-forming, carbamate-phosphorylating), EC 6.3.5.5
   H2O + 2 ATP + L-Glutamine + H2CO3 -> 2 ADP + Phosphate + L-Glutamate + 2 H+ + Carbamoylphosphate  (cytosol)
   Genes: (679196_._3_._peg_._1145 or 679196_._3_._peg_._1146 or 679196_._3_._peg_._1545) and (679196_._3_._peg_._1147 or 679196_._3_._peg_._1546 or 679196_._3_._peg_._1547 or 679196_._3_._peg_._1548 or 679196_._3_._peg_._1550)

41. Carbamoyl-phosphate:L-aspartate carbamoyltransferase, EC 2.1.3.2
   L-Aspartate + Carbamoylphosphate -> Phosphate + H+ + N-Carbamoyl-L-aspartate  (cytosol)
   Genes: 679196_._3_._peg_._1143

Subsystem: Pyrimidine metabolism